Pathway: Quorum sensing - Campylobacter jejuni 32488
KEGG pathway cjz02024
Organism: Campylobacter jejuni 32488 (Prokaryotes > Bacteria > Campylobacterota > Campylobacter)
Derived from the reference map by orthology, which does not show that the pathway is active here.
Class: Cellular Processes > Cellular community - prokaryotes

Interactions and regulation (reference wiring, genes placed by orthology)
Key: -> activation, -| inhibition, => induced expression, =| repressed expression, --- binding, -+- dissociation, ..> indirect effect, -/- lost interaction, ... state change.
M635_01680 [luxS] is linked to R-THMF (relation type not given)

Genes
M635_01680: S-ribosylhomocysteinase [K07173; EC 4.4.1.21]
M635_06030: anthranilate synthase subunit I [K01657; EC 4.1.3.27]
M635_07910: phospho-2-dehydro-3-deoxyheptonate aldolase [K01626; EC 2.5.1.54]
M635_07965: ABC transporter substrate-binding protein [K02055]
M635_07985: ABC transporter permease [K02053]
M635_07980: ABC transporter permease [K02054]
M635_07990: spermidine/putrescine ABC transporter ATP-binding protein [K02052]
M635_00560: branched-chain amino acid ABC transporter substrate-binding protein [K01999]
M635_00565: branched-chain amino acid ABC transporter substrate-binding protein [K01999]
M635_00555: branched-chain amino acid ABC transporter permease [K01997]
M635_00550: branched-chain amino acid ABC transporter permease [K01998]
M635_00545: branched-chain amino acid ABC transporter ATP-binding protein [K01995]
livF (M635_00540): amino acid ABC transporter ATP-binding protein [K01996]
M635_00445: GTP cyclohydrolase [K01497; EC 3.5.4.25]
M635_03800: riboflavin deaminase [K11752; EC 3.5.4.26, 1.1.1.193]
M635_06130: outer membrane channel protein CmeC [K18139]
M635_00280: insertase [K03217]
M635_06720: preprotein translocase subunit SecE [K03073]
M635_05465: preprotein translocase subunit SecG [K03075]
M635_04135: preprotein translocase subunit SecY [K03076]
M635_01175: preprotein translocase subunit YajC [K03210]
secA (M635_00210): preprotein translocase subunit SecA [K03070; EC 7.4.2.8]
M635_01720: cell division protein FtsY [K03110]
M635_07875: signal recognition particle [K03106; EC 3.6.5.4]
